A KEGG organism pathway
Organism: Rhodococcus sp. BH4 (Prokaryotes > Bacteria > Actinomycetota > Rhodococcus)
The steps and any description are KEGG's general ones. This genome's genes are matched to them by orthology.

Reaction sequence 1
(1) L-Aspartate => Iminoaspartate. L-Aspartate + Oxygen <=> Iminoaspartate + Hydrogen peroxide (R00481, EC 1.4.3.16). Catalysed by L-aspartate oxidase: A0W34_16450.
(2) Iminoaspartate => Quinolinate. Quinolinate + 2 H2O + Orthophosphate <=> Iminoaspartate + Glycerone phosphate (R04292, EC 2.5.1.72). Catalysed by quinolinate synthase: A0W34_16455.
(3) Quinolinate => Nicotinate D-ribonucleotide. Nicotinate D-ribonucleotide + Diphosphate + CO2 <=> Quinolinate + 5-Phospho-alpha-D-ribose 1-diphosphate (R03348, EC 2.4.2.19). Catalysed by nicotinate-nucleotide pyrophosphorylase (carboxylating): A0W34_16445.
(4) Nicotinate D-ribonucleotide <=> Deamino-NAD+. ATP + Nicotinate D-ribonucleotide <=> Diphosphate + Deamino-NAD+ (R03005, EC 2.7.7.18). Catalysed by nicotinate-nucleotide adenylyltransferase: A0W34_17965.
(5) Deamino-NAD+ => NAD+. ATP + Deamino-NAD+ + Ammonia <=> AMP + Diphosphate + NAD+ (R00189, EC 6.3.1.5). Catalysed by NAD+ synthase: A0W34_11295.

Further reactions
Succinate semialdehyde => Succinate. Succinate semialdehyde + NAD+ + H2O <=> Succinate + NADH + H+ (R00713, EC 1.2.1.16). Catalysed by succinate-semialdehyde dehydrogenase / glutarate-semialdehyde dehydrogenase: A0W34_00555, A0W34_03025, A0W34_21280, A0W34_25050, gabD2 (A0W34_28115).
Succinate semialdehyde => Succinate. Succinate semialdehyde + NADP+ + H2O <=> Succinate + NADPH + H+ (R00714, EC 1.2.1.16, 1.2.1.79). Catalysed by succinate-semialdehyde dehydrogenase / glutarate-semialdehyde dehydrogenase: A0W34_00555, A0W34_03025, A0W34_21280, A0W34_25050, gabD2.
Nicotinate D-ribonucleotide <=> Nicotinate. Nicotinate D-ribonucleotide + Diphosphate + ADP + Orthophosphate <=> Nicotinate + 5-Phospho-alpha-D-ribose 1-diphosphate + ATP + H2O + H+ (R01724, EC 6.3.4.21). Catalysed by nicotinate phosphoribosyltransferase: A0W34_18525.
Nicotinate D-ribonucleotide => Nicotinate D-ribonucleoside. Nicotinate D-ribonucleotide + H2O <=> Nicotinate D-ribonucleoside + Orthophosphate (R03346, EC 3.1.3.5). Catalysed by 5'-nucleotidase: A0W34_01585, A0W34_07045; 5'-nucleotidase: A0W34_07155.
Nicotinate D-ribonucleoside <=> Nicotinate. Nicotinate D-ribonucleoside + Orthophosphate <=> Nicotinate + alpha-D-Ribose 1-phosphate + H+ (R02295, EC 2.4.2.1). Catalysed by purine-nucleoside phosphorylase: A0W34_10220.
Deamino-NAD+ => Nicotinate D-ribonucleotide. Deamino-NAD+ + H2O <=> AMP + Nicotinate D-ribonucleotide (R03004, EC 3.6.1.22, 3.6.1.9). Catalysed by NAD+ diphosphatase: A0W34_10960; nucleoside triphosphate diphosphatase: A0W34_20595.
Nicotinamide => Nicotinate. Nicotinamide + H2O <=> Nicotinate + Ammonia (R01268, EC 3.5.1.19). Catalysed by nicotinamidase/pyrazinamidase: A0W34_18530.
NAD+ => Nicotinamide D-ribonucleotide. NAD+ + H2O <=> AMP + Nicotinamide D-ribonucleotide (R00103, EC 3.6.1.22, 3.6.1.9). Catalysed by NAD+ diphosphatase: A0W34_10960; nucleoside triphosphate diphosphatase: A0W34_20595.
Nicotinamide D-ribonucleotide <=> NAD+. ATP + Nicotinamide D-ribonucleotide <=> Diphosphate + NAD+ (R00137, EC 2.7.7.18). Catalysed by nicotinate-nucleotide adenylyltransferase: A0W34_17965.
NAD+ => NADP+. ATP + NAD+ <=> ADP + NADP+ (R00104, EC 2.7.1.23). Catalysed by NAD+ kinase: ppnK (A0W34_15605).
NAD+ <=> NADP+. NADPH + NAD+ <=> NADP+ + NADH (R00112, EC 1.6.1.1). Catalysed by NAD(P) transhydrogenase: A0W34_22860.
NAD+ <=> NADP+. NADPH + NAD+ + H+ <=> NADP+ + NADH + H+ (R13176, EC 7.1.1.1). Catalysed by proton-translocating NAD(P)+ transhydrogenase subunit alpha: A0W34_19045, A0W34_19050; proton-translocating NAD(P)+ transhydrogenase subunit beta: A0W34_19040.
Nicotinamide D-ribonucleotide => Nicotinate D-ribonucleotide. Nicotinamide D-ribonucleotide + H2O <=> Nicotinate D-ribonucleotide + Ammonia (R02322, EC 3.5.1.42). Catalysed by nicotinamide-nucleotide amidase: A0W34_12945, A0W34_27730.
Nicotinamide D-ribonucleotide => Nicotinamide-beta-riboside. Nicotinamide D-ribonucleotide + H2O <=> Nicotinamide-beta-riboside + Orthophosphate (R02323, EC 3.1.3.5). Catalysed by 5'-nucleotidase: A0W34_01585, A0W34_07045; 5'-nucleotidase: A0W34_07155.
Nicotinamide-beta-riboside <=> Nicotinamide. Nicotinamide-beta-riboside + Orthophosphate <=> Nicotinamide + alpha-D-Ribose 1-phosphate (R02294, EC 2.4.2.1). Catalysed by purine-nucleoside phosphorylase: A0W34_10220.

Compounds on the reference map, across all species
NAD+; NADP+; Pyruvate; Succinate; L-Aspartate; Glycerone phosphate; Fumarate; Nicotinamide; Propanoate; Succinate semialdehyde; Nicotinate; 4-Aminobutanoate; Nicotinamide D-ribonucleotide; Nicotine; Deamino-NAD+; 2,3-Dimethylmaleate; 6-Hydroxynicotinate; (S)-6-Hydroxynicotine; 2,5-Dihydroxypyridine; Nicotinate D-ribonucleotide; 6-Hydroxypseudooxynicotine; Maleic acid; Maleamate; Methylitaconate; 1-Methylnicotinamide; 2-Methyleneglutarate; (R)-6-Hydroxynicotine; 2,6-Dihydroxypyridine; Nicotinamide-beta-riboside; 2,3,6-Trihydroxypyridine; (2R,3S)-2,3-Dimethylmalate; Quinolinate; 6-Oxo-1,4,5,6-tetrahydronicotinate; Nicotinurate; Iminoaspartate; Nicotinate D-ribonucleoside; N1-Methyl-2-pyridone-5-carboxamide; N1-Methyl-4-pyridone-5-carboxamide; 1-Methylpyrrolinium; 2,6-Dihydroxynicotinate; 2,6-Dihydroxypseudooxynicotine; 4-Methylaminobutyrate; 2,6-Dihydroxy-N-methylmyosmine; Blue pigment; 2-Formylglutarate; (R)-Nicotine; (S)-2-(Hydroxymethyl)glutarate; N-Formylmaleamic acid; 4-Oxo-1-(3-pyridyl)-1-butanone; 3-Succinoylpyridine; 6-Hydroxy-3-succinoylpyridine; Pseudooxynicotine; 3,3'-Bipyridine-2,2',5,5',6,6'-hexol; 5-(N-Methyl-4,5-dihydro-1H-pyrrol-2-yl)pyridin-2-ol; N-Methylmyosmine

This pathway is Nicotinate and nicotinamide metabolism - Rhodococcus sp. BH4.
KEGG pathway rhbh00760
Class: Metabolism > Metabolism of cofactors and vitamins

Modules complete in this genome
NAD biosynthesis, aspartate => quinolinate => NAD (M00115)

Related pathways
Citrate cycle (TCA cycle); Alanine, aspartate and glutamate metabolism; Tryptophan metabolism; Pyruvate metabolism; C5-Branched dibasic acid metabolism
